Pathway: Nitrogen cycle - Thermocoleostomius sinensis
KEGG pathway tsin01310
Organism: Thermocoleostomius sinensis (Prokaryotes > Bacteria > Cyanobacteriota > Thermocoleostomius)
Genes are placed on KEGG's reference pathway by orthology. The organism may not use every step.
Class: Pathway map

This map is essentially the same as map00910 Nitrogen metabolism, but an emphasis here is how chemical compounds are transformed as a biogeochemical cycle and how different microorganisms are involved in specific transformation processes represented by KEGG module M numbers. They include: nitrogen fixation of converting atmospheric nitrogen to ammonia by diazotrophs, such as Rhizobium and Klebsiella, nitrification or oxidation of ammonia to nitrite and nitrate by denitrifying bacteria, such as Nitrosospira, denitrification or reduction of nitrate ultimately to molecular nitrogen by denitrifying bacteria, such as Pseudomonas, dissimilatory nitrate reduction from nitrate to ammonia by many bacteria including Enterobacteria, and annamox or anaerobic ammonium oxidation for conversion of nitrite and ammonium ion directly to molecular nitrogen by certain Planctomycetota. In the nitrogen cycle, eukaryotes are involved only in the energy-consuming assimilatory nitrate reduction. More details of organism groups responsible for each transformation step can be viewed from Taxonomy mapping.

Assimilatory nitrate reduction, nitrate => ammonia (module M00531, complete in this genome):
1) Nitrate => Nitrite. Nitrite + H2O + 2 Oxidized ferredoxin <=> Nitrate + 2 Reduced ferredoxin (R00791, EC 1.7.7.2). Catalysed by ferredoxin-nitrate reductase: OXH18_11990.
2) Nitrite => Ammonia. Ammonia + 2 H2O + 6 Oxidized ferredoxin <=> Nitrite + 6 Reduced ferredoxin + 6 H+ (R00790, EC 1.7.7.1). Catalysed by ferredoxin-nitrite reductase: OXH18_11965.

Further reactions:
Nitrogen => Ammonia. 16 ATP + Nitrogen + 8 Reduced ferredoxin + 8 H+ + 16 H2O <=> 16 Orthophosphate + 16 ADP + 8 Oxidized ferredoxin + 2 Ammonia + Hydrogen (R05185, EC 1.18.6.1). Catalysed by nitrogenase molybdenum-iron protein alpha chain: nifD (OXH18_14645); nitrogenase iron protein NifH: nifH (OXH18_14640); nitrogenase molybdenum-iron protein beta chain: nifK (OXH18_14650).

Modules complete in this genome:
Assimilatory nitrate reduction, nitrate => ammonia (M00531)
Nitrogen fixation, nitrogen => ammonia (M00175)
